Pathway: Other glycan degradation - Novosphingobium sp. THN1
KEGG pathway not00511
Organism: Novosphingobium sp. THN1 (Prokaryotes > Bacteria > Alphaproteobacteria > Novosphingobium)
Projected from a reference pathway through KEGG orthologs, so not all of it need apply to this organism.
Only part of this genome's gene assignments is listed here.
Class: Metabolism > Glycan biosynthesis and metabolism

[Genes]
  C7W88_19525: glycoside hydrolase family 2 [K01190; EC 3.2.1.23]
  C7W88_19865: hypothetical protein [K15923; EC 3.2.1.51]
